Transport, Inner Membrane in an organism or community that the file does not name (part 2 of 2)
Subsystem of SRR9220655.asm1 (Gibbons-Lab/2021_microbiome_course_data), a genome-scale metabolic model of an organism or community that the file does not name. It holds 173 reactions and 123 genes.
The model file names no subsystems; reactions are grouped by the subsystem or pathway that their identifiers have in BiGG, VMH, KEGG or MetaCyc, so a group may be only a fragment of its pathway.

85. Phosphatidate transport via ABC system (n-C16:1, periplasm) (PA161abcpp)
   ATP [cytosol] + H2O [cytosol] + 1,2-dihexadec-9-enoyl-sn-glycerol 3-phosphate [cytosol] => ADP [cytosol] + H+ [cytosol] + 1,2-dihexadec-9-enoyl-sn-glycerol 3-phosphate [periplasm] + Phosphate [cytosol]
   Genes: k141_1_67 or k141_3_157

86. Phosphatidate transport via ABC system (n-C18:0, periplasm) (PA180abcpp)
   ATP [cytosol] + H2O [cytosol] + 1,2-dioctadecanoyl-sn-glycerol 3-phosphate [cytosol] => ADP [cytosol] + H+ [cytosol] + 1,2-dioctadecanoyl-sn-glycerol 3-phosphate [periplasm] + Phosphate [cytosol]
   Genes: k141_1_67 or k141_3_157

87. Phosphatidate transport via ABC system (n-C18:1, periplasm) (PA181abcpp)
   ATP [cytosol] + H2O [cytosol] + 1,2-dioctadec-11-enoyl-sn-glycerol 3-phosphate [cytosol] => ADP [cytosol] + H+ [cytosol] + 1,2-dioctadec-11-enoyl-sn-glycerol 3-phosphate [periplasm] + Phosphate [cytosol]
   Genes: k141_1_67 or k141_3_157

88. Phosphatidylethanolamine transport via ABC system (n-C12:0, periplasm) (PE120abcpp)
   ATP [cytosol] + H2O [cytosol] + Phosphatidylethanolamine (didodecanoyl, n-C12:0) [cytosol] => ADP [cytosol] + H+ [cytosol] + Phosphatidylethanolamine (didodecanoyl, n-C12:0) [periplasm] + Phosphate [cytosol]
   Genes: k141_1_67 or k141_3_157

89. Phosphatidylethanolamine transport via ABC system (n-C14:1, periplasm) (PE141abcpp)
   ATP [cytosol] + H2O [cytosol] + Phosphatidylethanolamine (ditetradec-7-enoyl, n-C14:1) [cytosol] => ADP [cytosol] + H+ [cytosol] + Phosphatidylethanolamine (ditetradec-7-enoyl, n-C14:1) [periplasm] + Phosphate [cytosol]
   Genes: k141_1_67 or k141_3_157

90. Phosphatidylglycerol transport via ABC system (n-C12:0, periplasm) (PG120abcpp)
   ATP [cytosol] + H2O [cytosol] + Phosphatidylglycerol (didodecanoyl, n-C12:0) [cytosol] => ADP [cytosol] + H+ [cytosol] + Phosphatidylglycerol (didodecanoyl, n-C12:0) [periplasm] + Phosphate [cytosol]
   Genes: k141_1_67 or k141_3_157

91. Phosphatidylglycerol transport via ABC system (n-C14:0, periplasm) (PG140abcpp)
   ATP [cytosol] + H2O [cytosol] + Phosphatidylglycerol (ditetradecanoyl, n-C14:0) [cytosol] => ADP [cytosol] + H+ [cytosol] + Phosphatidylglycerol (ditetradecanoyl, n-C14:0) [periplasm] + Phosphate [cytosol]
   Genes: k141_1_67 or k141_3_157

92. Phosphatidylglycerol transport via ABC system (n-C14:1, periplasm) (PG141abcpp)
   ATP [cytosol] + H2O [cytosol] + Phosphatidylglycerol (ditetradec-7-enoyl, n-C14:1) [cytosol] => ADP [cytosol] + H+ [cytosol] + Phosphatidylglycerol (ditetradec-7-enoyl, n-C14:1) [periplasm] + Phosphate [cytosol]
   Genes: k141_1_67 or k141_3_157

93. Phosphatidylglycerol transport via ABC system (n-C16:0, periplasm) (PG160abcpp)
   ATP [cytosol] + H2O [cytosol] + Phosphatidylglycerol (dihexadecanoyl, n-C16:0) [cytosol] => ADP [cytosol] + H+ [cytosol] + Phosphatidylglycerol (dihexadecanoyl, n-C16:0) [periplasm] + Phosphate [cytosol]
   Genes: k141_1_67 or k141_3_157

94. Phosphatidylglycerol transport via ABC system (n-C16:1, periplasm) (PG161abcpp)
   ATP [cytosol] + H2O [cytosol] + Phosphatidylglycerol (dihexadec-9-enoyl, n-C16:1) [cytosol] => ADP [cytosol] + H+ [cytosol] + Phosphatidylglycerol (dihexadec-9-enoyl, n-C16:1) [periplasm] + Phosphate [cytosol]
   Genes: k141_1_67 or k141_3_157

95. Phosphatidylglycerol transport via ABC system (n-C18:0, periplasm) (PG180abcpp)
   ATP [cytosol] + H2O [cytosol] + Phosphatidylglycerol (dioctadecanoyl, n-C18:0) [cytosol] => ADP [cytosol] + H+ [cytosol] + Phosphatidylglycerol (dioctadecanoyl, n-C18:0) [periplasm] + Phosphate [cytosol]
   Genes: k141_1_67 or k141_3_157

96. Phosphatidylglycerol transport via ABC system (n-C18:1, periplasm) (PG181abcpp)
   ATP [cytosol] + H2O [cytosol] + Phosphatidylglycerol (dioctadec-11-enoyl, n-C18:1) [cytosol] => ADP [cytosol] + H+ [cytosol] + Phosphatidylglycerol (dioctadec-11-enoyl, n-C18:1) [periplasm] + Phosphate [cytosol]
   Genes: k141_1_67 or k141_3_157

97. Phosphatidylglycerophosphate transport via ABC system (n-C12:0, periplasm) (PGP120abcpp)
   ATP [cytosol] + H2O [cytosol] + Phosphatidylglycerophosphate (didodecanoyl, n-C12:0) [cytosol] => ADP [cytosol] + H+ [cytosol] + Phosphatidylglycerophosphate (didodecanoyl, n-C12:0) [periplasm] + Phosphate [cytosol]
   Genes: k141_1_67 or k141_3_157

98. Phosphatidylglycerophosphate transport via ABC system (n-C14:0, periplasm) (PGP140abcpp)
   ATP [cytosol] + H2O [cytosol] + Phosphatidylglycerophosphate (ditetradecanoyl, n-C14:0) [cytosol] => ADP [cytosol] + H+ [cytosol] + Phosphatidylglycerophosphate (ditetradecanoyl, n-C14:0) [periplasm] + Phosphate [cytosol]
   Genes: k141_1_67 or k141_3_157

99. Phosphatidylglycerophosphate transport via ABC system (n-C14:1, periplasm) (PGP141abcpp)
   ATP [cytosol] + H2O [cytosol] + Phosphatidylglycerophosphate (ditetradec-7-enoyl, n-C14:1) [cytosol] => ADP [cytosol] + H+ [cytosol] + Phosphatidylglycerophosphate (ditetradec-7-enoyl, n-C14:1) [periplasm] + Phosphate [cytosol]
   Genes: k141_1_67 or k141_3_157

100. Phosphatidylglycerophosphate transport via ABC system (n-C16:0, periplasm) (PGP160abcpp)
   ATP [cytosol] + H2O [cytosol] + Phosphatidylglycerophosphate (dihexadecanoyl, n-C16:0) [cytosol] => ADP [cytosol] + H+ [cytosol] + Phosphatidylglycerophosphate (dihexadecanoyl, n-C16:0) [periplasm] + Phosphate [cytosol]
   Genes: k141_1_67 or k141_3_157

101. Phosphatidylglycerophosphate transport via ABC system (n-C16:1, periplasm) (PGP161abcpp)
   ATP [cytosol] + H2O [cytosol] + Phosphatidylglycerophosphate (dihexadec-9-enoyl, n-C16:1) [cytosol] => ADP [cytosol] + H+ [cytosol] + Phosphatidylglycerophosphate (dihexadec-9-enoyl, n-C16:1) [periplasm] + Phosphate [cytosol]
   Genes: k141_1_67 or k141_3_157

102. Phosphatidylglycerophosphate transport via ABC system (n-C18:0, periplasm) (PGP180abcpp)
   ATP [cytosol] + H2O [cytosol] + Phosphatidylglycerophosphate (dioctadecanoyl, n-C18:0) [cytosol] => ADP [cytosol] + H+ [cytosol] + Phosphatidylglycerophosphate (dioctadecanoyl, n-C18:0) [periplasm] + Phosphate [cytosol]
   Genes: k141_1_67 or k141_3_157

103. Phosphatidylglycerophosphate transport via ABC system (n-C18:1, periplasm) (PGP181abcpp)
   ATP [cytosol] + H2O [cytosol] + Phosphatidylglycerophosphate (dioctadec-11-enoyl, n-C18:1) [cytosol] => ADP [cytosol] + H+ [cytosol] + Phosphatidylglycerophosphate (dioctadec-11-enoyl, n-C18:1) [periplasm] + Phosphate [cytosol]
   Genes: k141_1_67 or k141_3_157

104. L-phenylalanine reversible transport via proton symport (periplasm) (PHEt2rpp)
   H+ [periplasm] + L-Phenylalanine [periplasm] => H+ [cytosol] + L-Phenylalanine [cytosol]
   Genes: k141_11_41 or k141_32_18 or k141_36_18

105. L-proline transport via ABC system (periplasm) (PROabcpp)
   ATP [cytosol] + H2O [cytosol] + L-Proline [periplasm] => ADP [cytosol] + H+ [cytosol] + Phosphate [cytosol] + L-Proline [cytosol]
   Genes: k141_27_157 or k141_3_121 or (k141_13_2 and k141_20_43) or (k141_19_16 and k141_9_79) or (k141_27_156 and k141_27_157) or (k141_3_121 and k141_3_122)

106. L-proline reversible transport via proton symport (periplasm) (PROt2rpp)
   H+ [periplasm] + L-Proline [periplasm] => H+ [cytosol] + L-Proline [cytosol]
   Genes: k141_11_41 or k141_36_18 or k141_3_242

107. Putrescine transport via ABC system (periplasm) (PTRCabcpp), EC 3.6.3.31
   ATP [cytosol] + H2O [cytosol] + Putrescine [periplasm] => ADP [cytosol] + H+ [cytosol] + Phosphate [cytosol] + Putrescine [cytosol]
   Genes: k141_32_68 or (k141_32_68 and k141_32_71) or (k141_32_71 and k141_36_87) or (k141_32_68 and k141_32_70 and k141_32_71)

108. Putrescine transport in via proton symport (PTRCt2pp)
   H+ [periplasm] + Putrescine [periplasm] => H+ [cytosol] + Putrescine [cytosol]
   Genes: k141_11_63

109. D-ribose transport via ABC system (periplasm) (RIBabcpp), EC 3.6.3.17
   ATP [cytosol] + H2O [cytosol] + D-Ribose [periplasm] => ADP [cytosol] + H+ [cytosol] + Phosphate [cytosol] + D-Ribose [cytosol]
   Genes: k141_28_94 or k141_36_136 or k141_36_137 or (k141_28_94 and k141_36_136) or (k141_36_136 and k141_3_236) or (k141_36_137 and k141_3_162) or (k141_36_137 and k141_45_93)

110. Salmochelin S4 transport via ABC system periplasm (SALCHS4abcpp)
   ATP [cytosol] + H2O [cytosol] + Salmochelin-S4 [cytosol] => ADP [cytosol] + H+ [cytosol] + Phosphate [cytosol] + Salmochelin-S4 [periplasm]
   Genes: k141_3_157 or k141_47_189

111. Sulfite transport via ABC system (periplasm) (SO3abcpp)
   ATP [cytosol] + H2O [cytosol] + Sulfite [periplasm] => ADP [cytosol] + H+ [cytosol] + Phosphate [cytosol] + Sulfite [cytosol]
   Genes: k141_3_262

112. Spermidine transport via ABC system (periplasm) (SPMDabcpp), EC 3.6.3.31
   ATP [cytosol] + H2O [cytosol] + Spermidine [periplasm] => ADP [cytosol] + H+ [cytosol] + Phosphate [cytosol] + Spermidine [cytosol]
   Genes: k141_32_68 or (k141_32_68 and k141_32_71) or (k141_32_68 and k141_32_70 and k141_32_71)

113. Succinate transport via diffusion in (periplasm) (SUCCt1pp)
   Succinate [periplasm] <=> Succinate [cytosol]
   Genes: k141_28_21

114. Succinate transport via proton symport (2 H) (periplasm) (SUCCt2_2pp)
   2 H+ [periplasm] + Succinate [periplasm] => 2 H+ [cytosol] + Succinate [cytosol]
   Genes: k141_3_69

115. Sucrose transport via PEP:Pyr  (periplasm) (SUCptspp)
   Phosphoenolpyruvate [cytosol] + Sucrose [periplasm] => Pyruvate [cytosol] + Sucrose 6-phosphate [cytosol]
   Genes: k141_27_85 or (k141_20_23 and k141_20_24) or (k141_20_23 and k141_20_24 and k141_32_30)

116. Thymidine transport in via proton symport (periplasm) (THMDt2pp)
   H+ [periplasm] + Thymidine [periplasm] => H+ [cytosol] + Thymidine [cytosol]
   Genes: k141_26_148

117. Thiamine transport via ABC system (periplasm) (THMabcpp)
   ATP [cytosol] + H2O [cytosol] + Thiamin [periplasm] => ADP [cytosol] + H+ [cytosol] + Phosphate [cytosol] + Thiamin [cytosol]
   Genes: k141_34_118 or k141_34_42

118. L-threonine transport via ABC system (periplasm) (THRabcpp)
   ATP [cytosol] + H2O [cytosol] + L-Threonine [periplasm] => ADP [cytosol] + H+ [cytosol] + Phosphate [cytosol] + L-Threonine [cytosol]
   Genes: k141_19_16 or k141_26_110 or k141_34_118

119. Trehalose transport via PEP:Pyr PTS (periplasm) (TREptspp), EC 2.7.1.69
   Phosphoenolpyruvate [cytosol] + Trehalose [periplasm] => Pyruvate [cytosol] + Alpha,alpha'-Trehalose 6-phosphate [cytosol]
   Genes: (k141_20_23 and k141_20_24) or (k141_20_23 and k141_36_28) or (k141_20_23 and k141_20_24 and k141_36_28)

120. L-tryptophan reversible transport via proton symport (periplasm) (TRPt2rpp)
   H+ [periplasm] + L-Tryptophan [periplasm] => H+ [cytosol] + L-Tryptophan [cytosol]
   Genes: k141_11_41 or k141_32_18 or k141_36_18

121. L-tyrosine reversible transport via proton symport (periplasm) (TYRt2rpp)
   H+ [periplasm] + L-Tyrosine [periplasm] => H+ [cytosol] + L-Tyrosine [cytosol]
   Genes: k141_11_41 or k141_32_18 or k141_36_18

122. Uric acid transporter (URATEtpp)
   H+ [periplasm] + Urate [periplasm] => H+ [cytosol] + Urate [cytosol]
   Genes: k141_50_27

123. Urea transport via facilitate diffusion (periplasm) (UREAtpp)
   Urea [periplasm] <=> Urea [cytosol]
   Genes: k141_15_84

124. Uridine transport in via proton symport (periplasm) (URIt2pp)
   H+ [periplasm] + Uridine [periplasm] => H+ [cytosol] + Uridine [cytosol]
   Genes: k141_26_148

125. Xanthine transport in via proton symport (periplasm) (XANt2pp)
   H+ [periplasm] + Xanthine [periplasm] => H+ [cytosol] + Xanthine [cytosol]
   Genes: k141_26_84 or k141_50_27

126. Xanthine reversible transport (periplasm) (XANtpp)
   Xanthine [periplasm] <=> Xanthine [cytosol]

127. 4-hydroxybenzoate transport out via antiporter (4HBZt3pp)
   4-Hydroxybenzoate [cytosol] + H+ [periplasm] => 4-Hydroxybenzoate [periplasm] + H+ [cytosol]

128. UHBZ1t LPAREN pp RPAREN (UHBZ1t_pp)
   4-Hydroxybenzoate [periplasm] + H+ [periplasm] => 4-Hydroxybenzoate [cytosol] + H+ [cytosol]
   Genes: k141_20_64

129. L-alanine transport via ABC system (periplasm) (ALAabcpp)
   L-Alanine [periplasm] + ATP [cytosol] + H2O [cytosol] => ADP [cytosol] + L-Alanine [cytosol] + H+ [cytosol] + Phosphate [cytosol]
   Genes: k141_19_16 or k141_34_118 or (k141_19_16 and k141_9_79)

130. L-alanine export via facilited diffusion (ALAtpp)
   L-Alanine [cytosol] => L-Alanine [periplasm]

131. L-alanine transport in via proton symport (periplasm) (ALAt2pp)
   L-Alanine [periplasm] + H+ [periplasm] => L-Alanine [cytosol] + H+ [cytosol]
   Genes: k141_11_41 or k141_36_18 or k141_43_5

132. L-arabinose transport via ABC system (periplasm) (ARBabcpp), EC 3.6.3.17
   L-Arabinose [periplasm] + ATP [cytosol] + H2O [cytosol] => ADP [cytosol] + L-Arabinose [cytosol] + H+ [cytosol] + Phosphate [cytosol]
   Genes: k141_36_137

133. L-arabinose transport via proton antiport (periplasm) (ARBt3ipp)
   L-Arabinose [cytosol] + H+ [periplasm] => L-Arabinose [periplasm] + H+ [cytosol]
   Genes: k141_11_49

134. Cadmium (Cd+2) transport out via proton antiport (periplasm) (CD2t4pp)
   Cadmium [cytosol] + H+ [periplasm] + Potassium [periplasm] => Cadmium [periplasm] + H+ [cytosol] + Potassium [cytosol]
   Genes: k141_15_95

135. Ammonium transport out via K+ antiport (periplasm) (NH4t4pp)
   Potassium [cytosol] + Ammonium [periplasm] => Potassium [periplasm] + Ammonium [cytosol]
   Genes: k141_32_21

136. Cobalt transport out via proton antiporter (periplasm) (COBALTt4pp)
   Co2+ [cytosol] + H+ [periplasm] + Potassium [periplasm] => Co2+ [periplasm] + H+ [cytosol] + Potassium [cytosol]
   Genes: k141_15_95

137. Iron(II) transport out via antiport (periplasm) (FE2t4pp)
   Fe2+ [cytosol] + H+ [periplasm] + Potassium [periplasm] => Fe2+ [periplasm] + H+ [cytosol] + Potassium [cytosol]
   Genes: k141_15_95

138. Iron (II) transport via ABC system (GTP) (periplasm) (FE2Gabcpp)
   Fe2+ [periplasm] + GTP [cytosol] + H2O [cytosol] => Fe2+ [cytosol] + GDP [cytosol] + H+ [cytosol] + Phosphate [cytosol]
   Genes: k141_3_118

139. H+/K+ gastric/non-gastric P-ATPase and ABC ATPase (periplasm) (HKtpp), EC 3.6.3.10, 3.6.3.12
   ATP [cytosol] + H2O [cytosol] + Potassium [periplasm] => ADP [cytosol] + H+ [periplasm] + Potassium [cytosol] + Phosphate [cytosol]
   Genes: k141_47_37 and k141_47_38 and k141_47_39

140. Nickel transport out via antiport (periplasm) (NI2t4pp)
   H+ [periplasm] + Potassium [periplasm] + Nickel [cytosol] => H+ [cytosol] + Potassium [cytosol] + Nickel [periplasm]
   Genes: k141_15_95

141. Zinc transport out via antiport (periplasm) (ZN2t4pp)
   H+ [periplasm] + Potassium [periplasm] + Zinc [cytosol] => H+ [cytosol] + Potassium [cytosol] + Zinc [periplasm]
   Genes: k141_15_95

142. Choline transport via ABC system (periplasm) (CHLabcpp)
   ATP [cytosol] + Choline [periplasm] + H2O [cytosol] => ADP [cytosol] + Choline [cytosol] + H+ [cytosol] + Phosphate [cytosol]
   Genes: k141_27_157 or (k141_27_156 and k141_27_157) or (k141_3_121 and k141_3_122)

143. Choline transport via proton antiport (periplasm) (CHLt3pp)
   Choline [cytosol] + H+ [periplasm] => Choline [periplasm] + H+ [cytosol]
   Genes: k141_32_34

144. Citrate transport out via proton antiport (periplasm) (CITt3pp)
   Citrate [cytosol] + H+ [periplasm] => Citrate [periplasm] + H+ [cytosol]

145. Citrate transport via sodium symport periplasm (CITt4pp)
   Citrate [periplasm] + 2 Sodium [periplasm] => Citrate [cytosol] + 2 Sodium [cytosol]
   Genes: k141_9_58

146. Chromate transport via ABC system (periplasm) (CRO4abcpp)
   ATP [cytosol] + Chromate [periplasm] + H2O [cytosol] => ADP [cytosol] + Chromate [cytosol] + H+ [cytosol] + Phosphate [cytosol]
   Genes: k141_3_262

147. Chromate transport out via proton antiport (cytoplasm to periplasm) (CRO4t3pp)
   Chromate [cytosol] + H+ [periplasm] => Chromate [periplasm] + H+ [cytosol]

148. L-cysteine export via ABC system (cytoplasm to periplasm) (CYSabc2pp), EC 3.6.3.21
   ATP [cytosol] + L-Cysteine [cytosol] + H2O [cytosol] => ADP [cytosol] + L-Cysteine [periplasm] + H+ [cytosol] + Phosphate [cytosol]
   Genes: k141_47_189 or (k141_15_6 and k141_3_39) or (k141_15_7 and k141_3_157) or (k141_15_7 and k141_3_39)

149. L-cysteine uptake via ABC system (periplasm) (CYSabcpp), EC 3.6.3.21
   ATP [cytosol] + L-Cysteine [periplasm] + H2O [cytosol] => ADP [cytosol] + L-Cysteine [cytosol] + H+ [cytosol] + Phosphate [cytosol]
   Genes: (k141_1_30 and k141_20_43 and k141_20_44) or (k141_1_30 and k141_20_44 and k141_36_16)

150. Formate transport via proton symport (uptake only, periplasm) (FORt2pp)
   Formate [periplasm] + H+ [periplasm] => Formate [cytosol] + H+ [cytosol]
   Genes: k141_3_248

151. Formate transport via diffusion (cytoplasm to periplasm) (FORtppi)
   Formate [cytosol] => Formate [periplasm]
   Genes: k141_3_248

152. Glycine betaine transport via ABC system (periplasm) (GLYBabcpp)
   ATP [cytosol] + Glycine betaine [periplasm] + H2O [cytosol] => ADP [cytosol] + Glycine betaine [cytosol] + H+ [cytosol] + Phosphate [cytosol]
   Genes: k141_27_157 or (k141_27_156 and k141_27_157) or (k141_3_121 and k141_3_122)

153. Glycine betaine transport via proton antiport (periplasm) (GLYBt3pp)
   Glycine betaine [cytosol] + H+ [periplasm] => Glycine betaine [periplasm] + H+ [cytosol]
   Genes: k141_32_34

154. Glycine betaine transport via proton symport (periplasm) (GLYBt2pp)
   Glycine betaine [periplasm] + H+ [periplasm] => Glycine betaine [cytosol] + H+ [cytosol]
   Genes: k141_3_242

155. Glycine transport in via proton symport (periplasm) (GLYt2pp)
   Glycine [periplasm] + H+ [periplasm] => Glycine [cytosol] + H+ [cytosol]
   Genes: k141_11_41 or k141_36_18

156. Glycine transport via facillitated diffusion (GLYtpp)
   Glycine [cytosol] <=> Glycine [periplasm]
   Genes: k141_15_84

157. Glutathione export via ABC system (cytoplasm to periplasm) (GTHRDabc2pp)
   ATP [cytosol] + Reduced glutathione [cytosol] + H2O [cytosol] => ADP [cytosol] + Reduced glutathione [periplasm] + H+ [cytosol] + Phosphate [cytosol]
   Genes: k141_47_188 or k141_47_189 or (k141_15_6 and k141_3_39) or (k141_15_7 and k141_3_157) or (k141_15_7 and k141_3_39)

158. Reduced glutathione via ABC system (periplasm) (GTHRDabcpp)
   ATP [cytosol] + Reduced glutathione [periplasm] + H2O [cytosol] => ADP [cytosol] + Reduced glutathione [cytosol] + H+ [cytosol] + Phosphate [cytosol]
   Genes: (k141_1_40 and k141_36_69) or (k141_1_38 and k141_1_39 and k141_1_40) or (k141_1_36 and k141_1_39 and k141_1_40 and k141_36_69) or (k141_1_36 and k141_1_39 and k141_1_41 and k141_36_69)

159. L-isoleucine transport via ABC system (periplasm) (ILEabcpp)
   ATP [cytosol] + H2O [cytosol] + L-Isoleucine [periplasm] => ADP [cytosol] + H+ [cytosol] + L-Isoleucine [cytosol] + Phosphate [cytosol]
   Genes: k141_19_16 or k141_26_110 or k141_34_118 or k141_9_79 or (k141_13_2 and k141_20_43)

160. L-isoleucine transport out via proton antiport (periplasm) (ILEt3pp)
   H+ [periplasm] + L-Isoleucine [cytosol] => H+ [cytosol] + L-Isoleucine [periplasm]
   Genes: k141_1_54

161. L-isoleucine reversible transport via proton symport (periplasm) (ILEt2rpp)
   H+ [periplasm] + L-Isoleucine [periplasm] => H+ [cytosol] + L-Isoleucine [cytosol]
   Genes: k141_36_19

162. L-leucine transport via ABC system (periplasm) (LEUabcpp)
   ATP [cytosol] + H2O [cytosol] + L-Leucine [periplasm] => ADP [cytosol] + H+ [cytosol] + L-Leucine [cytosol] + Phosphate [cytosol]
   Genes: k141_19_16 or k141_26_110 or k141_34_118 or k141_9_79 or (k141_13_2 and k141_20_43) or (k141_19_16 and k141_9_79)

163. L-leucine transport out via proton antiport (periplasm) (LEUt3pp)
   H+ [periplasm] + L-Leucine [cytosol] => H+ [cytosol] + L-Leucine [periplasm]
   Genes: k141_1_54

164. L-leucine reversible transport via proton symport (periplasm) (LEUt2rpp)
   H+ [periplasm] + L-Leucine [periplasm] => H+ [cytosol] + L-Leucine [cytosol]
   Genes: k141_36_19

165. Melibiose transport in via symport (periplasm) (MELIBt2pp)
   H+ [periplasm] + Melibiose [periplasm] => H+ [cytosol] + Melibiose [cytosol]
   Genes: k141_11_33 or k141_35_26

166. Melibiose transport in via antiport (periplasm) (MELIBt3ipp)
   H+ [periplasm] + Melibiose [cytosol] => H+ [cytosol] + Melibiose [periplasm]
   Genes: k141_11_49

167. L-methionine transport via ABC system (periplasm) (METabcpp)
   ATP [cytosol] + H2O [cytosol] + L-Methionine [periplasm] => ADP [cytosol] + H+ [cytosol] + L-Methionine [cytosol] + Phosphate [cytosol]
   Genes: (k141_13_2 and k141_20_43) or (k141_26_156 and k141_3_203) or (k141_26_156 and k141_32_14 and k141_3_203) or (k141_26_156 and k141_3_203 and k141_3_205) or (k141_32_12 and k141_32_13 and k141_3_205) or (k141_32_13 and k141_32_14 and k141_3_203)

168. L-methionine tranport out via proton antiport (periplasm) (METt3pp)
   H+ [periplasm] + L-Methionine [cytosol] => H+ [cytosol] + L-Methionine [periplasm]
   Genes: k141_1_54

169. Uracil transport in via proton symport (periplasm) (URAt2pp)
   H+ [periplasm] + Uracil [periplasm] => H+ [cytosol] + Uracil [cytosol]
   Genes: k141_26_84 or k141_50_27

170. Uracil export via facillitated diffusion (periplasm) (URAtpp)
   Uracil [cytosol] => Uracil [periplasm]

171. L-valine transport via ABC system (periplasm) (VALabcpp)
   ATP [cytosol] + H2O [cytosol] + L-Valine [periplasm] => ADP [cytosol] + H+ [cytosol] + Phosphate [cytosol] + L-Valine [cytosol]
   Genes: k141_19_16 or k141_26_110 or k141_34_118 or k141_9_79 or (k141_13_2 and k141_20_43)

172. L-valine transport out via proton antiport (periplasm) (VALt3pp)
   H+ [periplasm] + L-Valine [cytosol] => H+ [cytosol] + L-Valine [periplasm]
   Genes: k141_1_54

173. L-valine reversible transport via proton symport (periplasm) (VALt2rpp)
   H+ [periplasm] + L-Valine [periplasm] => H+ [cytosol] + L-Valine [cytosol]
   Genes: k141_36_19